4-deoxy-L-threo-hex-4-enopyranuronate degradation in an organism or community that the file does not name
Subsystem of filtered-Reactions.tbl (DriesClose/Validation-PaRMMoSaHN), a genome-scale metabolic model of an organism or community that the file does not name. It holds 8 reactions and 10 genes.

reaction | equation | compartment | EC | gene rule | PMID
ATP:2-dehydro-3-deoxy-D-gluconate 6-phosphotransferase | ATP + 2-keto-3-deoxygluconate -> H+ + ADP + 2-Keto-3-deoxy-6-phosphogluconate | cytosol | 2.7.1.178, 2.7.1.45 | OCPOBL_02250 | -
2-dehydro-3-deoxy-D-gluconate-6-phosphate D-glyceraldehyde-3-phosphate-lyase | 2-Keto-3-deoxy-6-phosphogluconate <-> Pyruvate + Glyceraldehyde3-phosphate | cytosol | 4.1.2.55, 4.1.2.14 | OCPOBL_02245 | -
2-dehydro-3-deoxy-D-galactonate-6-phosphate D-glyceraldehyde-3-phosphate-lyase (pyruvate-forming) | 2-Dehydro-3-deoxy-D-galactonate 6-phosphate <-> Pyruvate + Glyceraldehyde3-phosphate | cytosol | 4.1.2.55, 4.1.2.14 | OCPOBL_02245 | -
D-4-Hydroxy-2-oxoglutarate glyoxylate-lyase | (2R)-2-hydroxy-4-oxopentanedioate <-> Pyruvate + Glyoxalate | cytosol | 4.1.1.112, 4.1.1.3, 7.2.4.2 | (OCPOBL_02505 and (OCPOBL_06160 or OCPOBL_20960 or OCPOBL_20965)) or OCPOBL_02245 | -
2-Dehydro-3-deoxy-D-gluconate:NAD+ 5-oxidoreductase | NAD + 2-keto-3-deoxygluconate <-> H+ + NADH + 2,5-Diketo-3-deoxy-D-gluconate | cytosol | 1.1.1.127 | OCPOBL_03255 or OCPOBL_15240 or OCPOBL_18310 | -
5-Dehydro-4-deoxy-D-glucuronate ketol-isomerase | 5-Dehydro-4-deoxy-D-glucuronate <-> 2,5-Diketo-3-deoxy-D-gluconate | cytosol | 5.3.1.17 | OCPOBL_15245 | -
4-deoxy-L-threo-5-hexulose uronate isomerase | 5-keto-4-deoxyuronate <-> 2,5-diketo-3-deoxygluconate | cytosol | 5.3.1.17 | OCPOBL_15245 | -
ATP:2-dehydro-3-deoxy-D-gluconate 6-phosphotransferase | ATP + 2-keto-3-deoxygluconate -> H+ + ADP + 2-Dehydro-3-deoxy-D-galactonate 6-phosphate | cytosol | 2.7.1.178, 2.7.1.45 | OCPOBL_02250 | -

Genes: OCPOBL_02245, OCPOBL_02250, OCPOBL_03255, OCPOBL_15240, OCPOBL_18310, OCPOBL_15245, OCPOBL_02505, OCPOBL_06160, OCPOBL_20960, OCPOBL_20965